halo_keggmodel_1 (Halo-GEM): Galactose metabolism
Organism: an organism that the file does not name
13 reactions and 18 genes.

1. UTP:alpha-D-glucose-1-phosphate uridylyltransferase (R00289), EC 2.7.7.9, 2.7.7.64
   UTP + D-Glucose 1-phosphate <-> Diphosphate + UDP-glucose  (system)
   Genes: g0541
   Note: Included by getKEGGModelFromOrganism (using HMMs)

2. UDP-glucose 4-epimerase; (R00291), EC 5.1.3.2
   UDP-glucose <-> UDP-alpha-D-galactose  (system)
   Genes: g2089
   Note: Included by getKEGGModelFromOrganism (using HMMs)

3. sucrose glucohydrolase (R00801), EC 3.2.1.10, 3.2.1.20, 3.2.1.26, 3.2.1.48
   H2O + Sucrose <-> D-Glucose + D-Fructose  (system)
   Genes: g3404 or g3411
   Note: Included by getKEGGModelFromOrganism (using HMMs)

4. alpha-D-Glucose 1-phosphate 1,6-phosphomutase (R00959), EC 5.4.2.2, 5.4.2.5
   D-Glucose 1-phosphate <-> alpha-D-Glucose 6-phosphate  (system)
   Genes: g0542 or g2440
   Note: Included by getKEGGModelFromOrganism (using HMMs)

5. ATP:alpha-D-glucose 6-phosphotransferase (R01786), EC 2.7.1.1, 2.7.1.2
   ATP + alpha-D-Glucose <-> ADP + alpha-D-Glucose 6-phosphate  (system)
   Genes: g3433
   Note: Included by getKEGGModelFromOrganism (using HMMs)

6. D-galactose:NAD+ 1-oxidoreductase (R01094), EC 1.1.1.48
   NAD+ + D-Galactose <-> NADH + H+ + D-Galactono-1,4-lactone  (system)
   Genes: g0124
   Note: Included by getKEGGModelFromOrganism (using HMMs)

7. D-Galactose:NADP+ 1-oxidoreductase (R01097), EC 1.1.1.48, 1.1.1.120
   NADP+ + D-Galactose <-> NADPH + H+ + D-Galactono-1,4-lactone  (system)
   Genes: g0124
   Note: Included by getKEGGModelFromOrganism (using HMMs)

8. galactitol:NAD+ 2-oxidoreductase (R02928), EC 1.1.1.16
   NAD+ + Galactitol -> NADH + H+ + D-Tagatose  (system)
   Genes: g3004
   Note: Included by getKEGGModelFromOrganism (using HMMs)

9. ATP:D-tagatose-6-phosphate 1-phosphotransferase (R03236), EC 2.7.1.11, 2.7.1.56, 2.7.1.144
   ATP + D-Tagatose 6-phosphate <-> ADP + D-Tagatose 1,6-bisphosphate  (system)
   Genes: g0074
   Note: Included by getKEGGModelFromOrganism (using HMMs)

10. N-acetyl-D-galactosamine 6-phosphate amidohydrolase (R05168), EC 3.5.1.25
   H2O + N-Acetyl-D-galactosamine 6-phosphate -> Acetate + D-Galactosamine 6-phosphate  (system)
   Genes: g3042
   Note: Included by getKEGGModelFromOrganism (using HMMs)

11. protein-N(pi)-phosphohistidine:galactitol 1-phosphotransferase (R05570), EC 2.7.1.200
   Galactitol + Protein N(pi)-phospho-L-histidine <-> Protein histidine + Galactitol 1-phosphate  (system)
   Genes: g0398
   Note: Included by getKEGGModelFromOrganism (using HMMs)

12. protein-N(pi)-phosphohistidine:D-galactosamine 6-phosphotransferase (R08367), EC 2.7.1.-
   D-Galactosamine + Protein N(pi)-phospho-L-histidine -> Protein histidine + D-Galactosamine 6-phosphate  (system)
   Genes: g3359 or g3041 or g0492 or g1523 or g1999
   Note: Included by getKEGGModelFromOrganism (using HMMs)

13. D-galactose 1-epimerase; (R10619), EC 5.1.3.3
   D-Galactose <-> alpha-D-Galactose  (system)
   Genes: g0127
   Note: Included by getKEGGModelFromOrganism (using HMMs)

Genes: g0541, g2089, g3404, g3411, g0542, g2440, g0124, g3433, g3004, g0074, g3042, g0398, g3359, g3041, g0492, g1523, g1999, g0127